Inositol phosphate metabolism in Mycobacterium abscessus (strain ATCC 19977 / DSM 44196)
Subsystem of Path2Models BMID000000140460, a genome-scale metabolic model of Mycobacterium abscessus (strain ATCC 19977 / DSM 44196). It holds 9 reactions and 13 genes.
The model assigns no subsystems; reactions are grouped by the KEGG pathway of their KEGG reaction, so a group may be only a fragment of its pathway. Arrows are two-way because the pipeline did not curate directions.

1. D-glyceraldehyde-3-phosphate aldose-ketose-isomerase, EC 5.3.1.1
   glycerone phosphate <=> D-glyceraldehyde 3-phosphate  (intracellular)
   Genes: tpiA [MAB_2777c] or MetaCyc_GJTG_2790_MONOMER
   KEGG R01015

2. 1D-myo-inositol-3-phosphate lyase (isomerizing), EC 5.5.1.4
   beta-D-glucose 6-phosphate(2-) <=> 1D-myo-inositol 3-phosphate(2-)  (intracellular)
   Genes: MAB_RS24835 [MAB_4907] or MetaCyc_GJTG_4922_MONOMER
   KEGG R07324

3. 1D-myo-Inositol 3-phosphate phosphohydrolase, EC 3.1.3.25
   H2O + 1D-myo-inositol 3-phosphate(2-) <=> myo-inositol + phosphate  (intracellular)
   Genes: MAB_RS13530 [MAB_2665c] or MAB_RS15255 [MAB_3007c] or MetaCyc_GJTG_2127_MONOMER or MetaCyc_GJTG_2679_MONOMER or MetaCyc_GJTG_3023_MONOMER
   KEGG R01187

4. 1D-myo-Inositol 4-phosphate phosphohydrolase, EC 3.1.3.25
   H2O + 1D-myo-inositol 4-phosphate(2-) <=> myo-inositol + phosphate  (intracellular)
   Genes: MAB_RS13530 [MAB_2665c] or MAB_RS15255 [MAB_3007c]
   KEGG R01186

5. 1D-myo-Inositol 1-phosphate phosphohydrolase, EC 3.1.3.25
   H2O + 1D-myo-inositol 1-phosphate(2-) <=> myo-inositol + phosphate  (intracellular)
   Genes: MAB_RS13530 [MAB_2665c] or MAB_RS15255 [MAB_3007c] or MetaCyc_GJTG_2127_MONOMER or MetaCyc_GJTG_2679_MONOMER
   KEGG R01185

6. CDP-diacylglycerol:myo-inositol 3-phosphatidyltransferase, EC 2.7.8.11
   H(+) + CMP + a 1-phosphatidyl-1D-myo-inositol <=> myo-inositol + a CDP-diacylglycerol  (intracellular)
   Genes: MetaCyc_GJTG_2909_MONOMER
   KEGG R01802

7. 1-Phosphatidyl-D-myo-inositol inositolphosphohydrolase, EC 3.1.4.3, 4.6.1.13
   H2O + a 1-phosphatidyl-1D-myo-inositol <=> 1,2-diacyl-sn-glycerol + 1D-myo-inositol 1-phosphate(2-)  (intracellular)
   Genes: MAB_RS02965 [MAB_0555]
   KEGG R03332

8. 3-Oxopropanoate:NAD+ oxidoreductase (decarboxylating, CoA-acetylating), EC 1.2.1.-, 1.2.1.18, 1.2.1.27
   CoA + 3-oxopropanoate + NAD(+) <=> NADH(2-) + CO(2) + acetyl-CoA(4-)  (intracellular)
   Genes: MAB_RS06190 [MAB_1189c] or MAB_RS22030 [MAB_4346c]
   KEGG R00705

9. 3-Oxopropanoate:NADP+ oxidoreductase (decarboxylating, CoA-acetylating), EC 1.2.1.-, 1.2.1.18
   CO(2) + acetyl-CoA(4-) + NADPH <=> CoA + 3-oxopropanoate + NADP(+)  (intracellular)
   Genes: MAB_RS06190 [MAB_1189c] or MAB_RS22030 [MAB_4346c]
   KEGG R00706